One subsystem of The Consensus Genome-Scale Metabolic Model of Yeast (hongzhonglu/digital_cell_course), a genome-scale metabolic model of Saccharomyces cerevisiae S288C: 12 reactions and 8 genes.

1. 4-amino-5-hydroxymethyl-2-methylpyrimidine synthetase
   5'-phosphoribosyl-5-aminoimidazole -> 4-amino-5-hydroxymethyl-2-methylpyrimidine + glycolaldehyde + H+ + phosphate  (cytoplasm)
   Genes: THI5 [YFL058W]
   Note: model.S(601,2491) curated (PR #222)

2. hydroxymethylpyrimidine kinase (ATP), EC 2.7.1.49, 2.7.4.7
   4-amino-5-hydroxymethyl-2-methylpyrimidine + ATP -> 4-amino-2-methyl-5-phosphomethylpyrimidine + ADP + H+  (cytoplasm)
   Genes: THI20 [YOL055C] or THI21 [YPL258C] or THI22 [YPR121W]

3. phosphomethylpyrimidine kinase, EC 2.7.1.49, 2.7.4.7
   4-amino-2-methyl-5-phosphomethylpyrimidine + ATP -> 4-amino-2-methyl-5-diphosphomethylpyrimidine + ADP  (cytoplasm)
   Genes: THI20 [YOL055C] or THI21 [YPL258C] or THI22 [YPR121W]
   Evidence: PMID 10383756

4. thiamine-phosphate diphosphorylase, EC 2.5.1.3, 2.7.1.50
   4-amino-2-methyl-5-diphosphomethylpyrimidine + 4-methyl-5-(2-phosphonooxyethyl)thiazole + H+ -> diphosphate + TMP  (cytoplasm)
   Genes: THI6 [YPL214C]

5. thiamin phosphatase
   H2O + TMP -> phosphate + thiamine  (cytoplasm)
   Genes: DIA3 [YDL024C]

6. thiamine diphosphokinase, EC 2.7.6.2
   ATP + thiamine -> AMP + H+ + TDP  (cytoplasm)
   Genes: THI80 [YOR143C]

7. thiamine-diphosphate kinase, EC 2.7.6.2
   ATP + TDP -> ADP + thiamine(1+) triphosphate(4-)  (cytoplasm)
   Genes: THI80 [YOR143C]

8. thiaminase
   H2O + thiamine -> 4-amino-5-hydroxymethyl-2-methylpyrimidine + 5-(2-hydroxyethyl)-4-methylthiazole + H+  (cytoplasm)

9. thiamine-phosphate kinase
   ATP + TMP -> ADP + TDP  (cytoplasm)

10. thiazole phosphate synthesis (ribose 5-phosphate)
   H+ + L-cysteine + L-glycine + O-acetyl-L-homoserine + ribose-5-phosphate -> 4-methyl-5-(2-phosphonooxyethyl)thiazole + acetate + ammonium + CO2 + gamma-aminobutyrate + 3 H2O + pyruvate  (cytoplasm)

11. thiazole phosphate synthesis (xylulose 5-phosphate)
   D-xylulose 5-phosphate + H+ + L-cysteine + L-glycine + O-acetyl-L-homoserine -> 4-methyl-5-(2-phosphonooxyethyl)thiazole + acetate + ammonium + CO2 + gamma-aminobutyrate + 3 H2O + pyruvate  (cytoplasm)

12. Thiamine thiazole synthase (Thiazole biosynthetic enzyme)
   L-glycine + NAD + Sulfur donor <-> 3 H2O + nicotinamide + ADP-5-ethyl-4-methylthiazole-2-carboxylate  (cytoplasm)
   Genes: THI4 [YGR144W]
   Note: added after new annotation (PR #142) | MetaNetX ID curated (PR #220)

Genes: THI20, THI21, THI22, THI80, THI6, THI5, DIA3, THI4

Subsystem: Thiamine metabolism